2702.172 (emmamglass/bacterialvaginosis_interactions): Carbon fixation in photosynthetic organisms
Organism: Gardnerella vaginalis
3 reactions and 4 genes.
The model file names no subsystems; reactions are grouped by the subsystem or pathway that their identifiers have in BiGG, VMH, KEGG or MetaCyc, so a group may be only a fragment of its pathway.
Identifiers like gvg:HMPREF0421_20791 are KEGG genes, often of other species, which seem to stand in for this genome's matching genes.

1. Transketolase, Putative, EC 2.2.1.1
   D-fructose-6-phosphate + Glyceraldehyde3-phosphate <-> D-Erythrose4-phosphate + D-Xylulose5-phosphate  (cytosol)
   Genes: gvg:HMPREF0421_20791 or apv:Apar_0129

2. Sedoheptulose 1,7-Bisphosphate D-Glyceraldehyde-3-Phosphate-Lyase, EC 4.1.2.-, 4.1.2.13
   Glycerone-phosphate + D-Erythrose4-phosphate <-> Sedoheptulose 1,7-bisphosphate  (cytosol)
   Genes: gvh:HMPREF9231_1338

3. D-fructose-6-phosphate D-erythrose-4-phosphate-lyase (adding phosphate, acetyl-phosphate-forming), EC 4.1.2.22
   6-O-phosphonato-beta-D-fructofuranose + Phosphate -> Acetylphosphate + H2O + D-Erythrose4-phosphate  (cytosol)
   Genes: gvg:HMPREF0421_20576